Aminoacyl-tRNA biosynthesis in Rickettsia prowazekii str. BuV67-CWPP
Subsystem of Path2Models BMID000000141318, a genome-scale metabolic model of Rickettsia prowazekii str. BuV67-CWPP. It holds 22 reactions and 25 genes.
The model assigns no subsystems; reactions are grouped by the KEGG pathway of their KEGG reaction, so a group may be only a fragment of its pathway. Arrows are two-way because the pipeline did not curate directions.

1. 10-Formyltetrahydrofolate:L-methionyl-tRNA N-formyltransferase (MNXR55425_i), EC 2.1.2.9
   (6S)-5,6,7,8-tetrahydrofolate + N-formylmethionyl-tRNA(fMet) <=> 10-formyltetrahydrofolate(2-) + Met-tRNA(Met)  (intracellular)
   Genes: MA1_01025

2. L-Methionine:tRNAMet ligase (AMP-forming) (MNXR48613_i), EC 6.1.1.10
   H(+) + diphosphate(3-) + AMP + Met-tRNA(Met) <=> ATP + L-methionine zwitterion + tRNA(Met)  (intracellular)
   Genes: MA1_03275

3. L-Cysteine:tRNA(Cys) ligase (AMP-forming) (MNXR55176_i), EC 6.1.1.16
   H(+) + ATP + L-cysteine zwitterion + tRNA(Cys) <=> diphosphate(3-) + AMP + L-cysteinyl-tRNA(Cys)  (intracellular)
   Genes: MA1_00400

4. L-glutamate:tRNA(Glu) ligase (AMP-forming) (MNXR48752_i), EC 6.1.1.17, 6.1.1.24
   ATP + L-glutamate + tRNA(Glu) <=> diphosphate(3-) + AMP + L-glutamyl-tRNA(Glu)  (intracellular)
   Genes: MA1_01580 or MA1_02990

5. Glu-tRNA(Gln):L-glutamine amido-ligase(ADP-forming) (MNXR59559_i), EC 6.3.5.7
   H2O + ATP + L-glutamine zwitterion + L-glutamyl-tRNA(Glu) <=> 2 H(+) + ADP + L-glutamate + Gln-tRNA(Gln) + phosphate  (intracellular)
   Genes: MA1_00730 or MA1_00735 or MA1_00740

6. Asp-tRNA(Asn):L-glutamine amido-ligase (ADP-forming) (MNXR36000_i), EC 6.3.5.6
   H2O + ATP + L-glutamine zwitterion + L-aspartyl-tRNA(Asn) <=> 2 H(+) + ADP + L-glutamate + Asn-tRNA(Asn) + phosphate  (intracellular)
   Genes: MA1_00730 or MA1_00735 or MA1_00740

7. L-Isoleucine:tRNA(Ile) ligase (AMP-forming) (MNXR48610_i), EC 6.1.1.5
   H(+) + diphosphate(3-) + AMP + L-isoleucyl-tRNA(Ile) <=> L-isoleucine zwitterion + ATP + tRNA(Ile)  (intracellular)
   Genes: MA1_02955

8. L-Histidine:tRNA(His) ligase (AMP-forming) (MNXR48609_i), EC 6.1.1.21
   H(+) + diphosphate(3-) + AMP + L-histidyl-tRNA(His) <=> L-histidine zwitterion + ATP + tRNA(His)  (intracellular)
   Genes: MA1_01495

9. L-Phenylalanine:tRNA(Ala) ligase (AMP-forming) (MNXR48614_i), EC 6.1.1.20
   H(+) + diphosphate(3-) + AMP + L-phenylalanyl-tRNA(Phe) <=> ATP + tRNA(Phe) + L-phenylalanine  (intracellular)
   Genes: MA1_02025 or MA1_02030

10. L-Arginine:tRNA(Arg) ligase (AMP-forming) (MNXR48603_i), EC 6.1.1.19
   2 H(+) + diphosphate(3-) + AMP + Arg-tRNA(Arg) <=> ATP + L-argininium(1+) + tRNA(Arg)  (intracellular)
   Genes: MA1_00310

11. glycine:tRNA(Gly) ligase (AMP-forming) (MNXR48608_i), EC 6.1.1.14
   H(+) + diphosphate(3-) + AMP + glycyl-tRNA(Gly) <=> glycine + ATP + tRNA(Gly)  (intracellular)
   Genes: MA1_04105 or MA1_04110

12. L-Aspartate:tRNA(Asp) ligase (AMP-forming) (MNXR55086_i), EC 6.1.1.12, 6.1.1.23
   ATP + L-aspartate(1-) + tRNA(Asp) <=> diphosphate(3-) + AMP + L-aspartyl-tRNA(Asn)  (intracellular)
   Genes: MA1_00695

13. L-Serine:tRNA(Ser) ligase (AMP-forming) (MNXR48615_i), EC 6.1.1.11
   H(+) + diphosphate(3-) + AMP + L-seryl-tRNA(Ser) <=> ATP + L-serine + tRNA(Ser)  (intracellular)
   Genes: MA1_03790

14. L-serine:tRNASec ligase (AMP-forming) (MNXR60695_i), EC 6.1.1.11
   H(+) + ATP + L-serine + tRNA(Sec) <=> diphosphate(3-) + AMP + L-seryl-tRNA(Sec)  (intracellular)
   Genes: MA1_03790

15. L-Valine:tRNAVal ligase (AMP-forming) (MNXR50045_i), EC 6.1.1.9
   H(+) + diphosphate(3-) + AMP + L-valyl-tRNA(Val) <=> L-valine zwitterion + ATP + tRNA(Val)  (intracellular)
   Genes: MA1_03295

16. L-Alanine:tRNA(Ala) ligase (AMP-forming) (MNXR39686_i), EC 6.1.1.7
   H(+) + diphosphate(3-) + AMP + Ala-tRNA(Ala) <=> ATP + L-alanine zwitterion + tRNA(Ala)  (intracellular)
   Genes: MA1_04140

17. L-Lysine:tRNALys ligase (AMP-forming) (MNXR55679_i), EC 6.1.1.6
   H(+) + ATP + L-lysinium(1+) + MNXM95609 <=> diphosphate(3-) + AMP + L-lysyl-tRNA(Lys)  (intracellular)
   Genes: MA1_01805

18. L-Leucine:tRNA(Leu) ligase (AMP-forming) (MNXR48611_i), EC 6.1.1.4
   H(+) + diphosphate(3-) + AMP + Leu-tRNA(Leu) <=> L-leucine zwitterion + ATP + tRNA(Leu)  (intracellular)
   Genes: MA1_02045

19. L-Threonine:tRNA(Thr) ligase (AMP-forming) (MNXR48616_i), EC 6.1.1.3
   H(+) + diphosphate(3-) + AMP + L-threonyl-tRNA(Thr) <=> L-threonine zwitterion + ATP + tRNA(Thr)  (intracellular)
   Genes: MA1_01075

20. L-Tryptophan -tRNA(Trp) ligase (AMP-forming) (MNXR48617_i), EC 6.1.1.2
   H(+) + diphosphate(3-) + AMP + L-tryptophyl-tRNA(Trp) <=> ATP + tRNA(Trp) + L-tryptophan zwitterion  (intracellular)
   Genes: MA1_02270

21. L-Tyrosine:tRNA(Tyr) ligase (AMP-forming) (MNXR39679_i), EC 6.1.1.1
   H(+) + diphosphate(3-) + AMP + L-tyrosyl-tRNA(Tyr) <=> ATP + L-tyrosine zwitterion + tRNA(Tyr)  (intracellular)
   Genes: MA1_02665

22. L-proline:tRNA(Pro) ligase (AMP-forming) (MNXR39691_i), EC 6.1.1.15
   H(+) + diphosphate(3-) + AMP + L-prolyl-tRNA(Pro) <=> L-proline + ATP + tRNA(Pro)  (intracellular)
   Genes: MA1_01860

Genes: MA1_01025, MA1_01580, MA1_02990, MA1_02955, MA1_01495, MA1_02025, MA1_02030, MA1_00310, MA1_00400, MA1_04105, MA1_04110, MA1_00695, MA1_03790, MA1_03275, MA1_03295, MA1_04140, MA1_01805, MA1_02045, MA1_01075, MA1_02270, MA1_02665, MA1_01860, MA1_00730, MA1_00735, MA1_00740